490.6 (emmamglass/PATHGENN): Phenylalanine metabolism
Organism: Neisseria sicca
7 reactions and 14 genes.
The model file names no subsystems; reactions are grouped by the subsystem or pathway that their identifiers have in BiGG, VMH, KEGG or MetaCyc, so a group may be only a fragment of its pathway.
The model names genes by KEGG entries, such as vei:Veis_0353. These are probably homologs, not this organism's own genes.

- 2-Phenylacetamide + H2O + H+ <-> PACT + NH3 in the cytosol. 2-phenylacetamide amidohydrolase (EC 3.5.1.4), encoded by vei:Veis_0353 or lagg:B0E33_10030 or nsi:A6J88_02270.
- ATP + CoA + PACT -> Phenylacetyl-CoA + PPi + AMP + 2 H+ in the cytosol. Phenylacetate-Coa Ligase (EC 6.2.1.30), encoded by dov:DSCO28_35770 or dwd:DSCW_47150.
- NADPH + O2 + H+ + Phenylacetyl-CoA -> 2-(1,2-Epoxy-1,2-dihydrophenyl)acetyl-CoA + H2O + NADP in the cytosol. Phenylacetyl-Coa:Oxygen Oxidoreductase (1,2-Epoxidizing) (EC 1.14.13.149), encoded by pko:PKOR_22185.
- Caffeoyl-CoA + S-Adenosyl-L-methionine <-> Feruloyl-CoA + S-Adenosyl-homocysteine + H+ in the cytosol. Caffeoyl-CoA O-methyltransferase (EC 2.1.1.104), encoded by npu:Npun_R3683 or opr:Ocepr_0065.
- NAD + CoA + Acetaldehyde <-> NADH + Acetyl-CoA + H+ in the cytosol. Acetaldehyde Dehydrogenase (Acetylating) (EC 1.2.1.10), encoded by nsi:A6J88_04440.
- L-Glutamate + Phenylpyruvate <-> 2-Oxoglutarate + L-Phenylalanine in the cytosol. Phenylalanine Transaminase (EC 2.6.1.1, 2.6.1.5, 2.6.1.57), encoded by pmut:DPM13_18890 or nsi:A6J88_01530 or nsi:A6J88_06310 or nsi:A6J88_01010.
- (3S)-3-Hydroxyadipyl-CoA <-> 5-Carboxy-2-pentenoyl-CoA + H2O in the cytosol. 2,3-Dehydroadipyl-Coa Hydratase (EC 4.2.1.17), encoded by dex:HWD60_13890.

Genes: vei:Veis_0353, lagg:B0E33_10030, nsi:A6J88_02270, npu:Npun_R3683, opr:Ocepr_0065, dov:DSCO28_35770, dwd:DSCW_47150, nsi:A6J88_04440, pmut:DPM13_18890, nsi:A6J88_01530, nsi:A6J88_06310, nsi:A6J88_01010, dex:HWD60_13890, pko:PKOR_22185